Reactions with no subsystem in an organism or community that the file does not name (part 3 of 3)
Subsystem of model_acido_gf2 (baliga-lab/3H11_R12_SynCom), a genome-scale metabolic model of an organism or community that the file does not name. It holds 332 reactions and 246 genes.

214. 6-methyl-3-hydroxy-octanoyl-ACP hydro-lyase (rxn05365_c0), EC 4.2.1.0
   6-methyl-3-hydroxy-octanoyl-ACP <-> H2O + 6-methyl-trans-oct-2-enoyl-ACP  (cytosol)
   Genes: GW101-3H11_contig_1_776

215. 6-methyl-trans-oct-2-enoyl-ACP:NAD+ oxidoreductase (A-specific) (rxn05434_c0), EC 1.3.1.0
   NADH + H+ + 6-methyl-trans-oct-2-enoyl-ACP -> NAD + 6-methyl-octanoyl-ACP  (cytosol)
   Genes: GW101-3H11_contig_1_1875

216. 3-hydroxyacyl-[acyl-carrier-protein] dehydratase (n-C12:1) (rxn07976_c0), EC 4.2.1.61
   (R)-3-hydroxy-cis-dodec-5-enoyl-[acyl-carrier protein] <-> H2O + trans-3-cis-5-dodecenoyl-[acyl-carrier protein]  (cytosol)
   Genes: GW101-3H11_contig_1_776 or GW101-3H11_contig_1_3114

217. threo-3-hydroxy-L-aspartate ammonia-lyase (rxn04011_c0), EC 4.3.1.16
   L-threo-3-Hydroxyaspartate <-> NH3 + Oxaloacetate  (cytosol)
   Genes: GW101-3H11_contig_1_3415 or GW101-3H11_contig_1_2374

218. 3-hydroxyacyl-[acyl-carrier-protein] dehydratase (n-C18:1) (rxn07980_c0), EC 4.2.1.61
   (R)-3-hydroxy-cis-vacc-11-enoyl-[acyl-carrier protein] <-> H2O + trans-3-cis-11-vacceoyl-[acyl-carrier protein]  (cytosol)
   Genes: GW101-3H11_contig_1_776

219. 14-methyl-3-hydroxy-hexa-decanoyl-ACP hydro-lyase (rxn05381_c0), EC 4.2.1.0
   14-methyl-3-hydroxy-hexa-decanoyl-ACP <-> H2O + 14-methyl-trans-hexa-dec-2-enoyl-ACP  (cytosol)
   Genes: GW101-3H11_contig_1_776 or GW101-3H11_contig_1_3114

220. 14-methyl-trans-hexa-dec-2-enoyl-ACP:NAD+ oxidoreductase (A-specific) (rxn05438_c0), EC 1.3.1.0
   NADH + H+ + 14-methyl-trans-hexa-dec-2-enoyl-ACP -> NAD + 14-methyl-hexa-decanoyl-ACP  (cytosol)
   Genes: GW101-3H11_contig_1_1875

221. aldehyde dehydrogenase (aminoacetaldehyde, NAD) (rxn05735_c0)
   H2O + NAD + Aminoacetaldehyde -> NADH + Glycine + 2 H+  (cytosol)
   Genes: GW101-3H11_contig_1_3636 or GW101-3H11_contig_1_4829 or GW101-3H11_contig_1_3051

222. aminopeptidase (rxn12643_c0), EC 3.4.13.18
   H2O + Ala-Leu -> L-Alanine + L-Leucine  (cytosol)
   Genes: GW101-3H11_contig_1_2166 or GW101-3H11_contig_1_3009 or GW101-3H11_contig_1_3366 or GW101-3H11_contig_1_2402

223. acyl-CoA dehydrogenase (tetradecanoyl-CoA) (rxn10014_c0)
   NADH + H+ + (2E)-Tetradecenoyl-CoA -> NAD + Myristoyl-CoA  (cytosol)
   Genes: GW101-3H11_contig_1_2072

224. 15-methyl-3-hydroxy-hexa-decanoyl-ACP hydro-lyase (rxn05406_c0), EC 4.2.1.0
   15-methyl-3-hydroxy-hexa-decanoyl-ACP <-> H2O + 15-methyl-trans-hexa-dec-2-enoyl-ACP  (cytosol)
   Genes: GW101-3H11_contig_1_776 or GW101-3H11_contig_1_3114

225. 15-methyl-trans-hexa-dec-2-enoyl-ACP:NAD+ oxidoreductase (A-specific) (rxn05444_c0), EC 1.3.1.0
   NADH + H+ + 15-methyl-trans-hexa-dec-2-enoyl-ACP -> NAD + 15-methyl-hexa-decanoyl-ACP  (cytosol)
   Genes: GW101-3H11_contig_1_1875

226. FACOAL170(anteiso) (rxn05251_c0), EC 6.2.1.3
   ATP + CoA + fa12 -> PPi + AMP + fa12coa  (cytosol)
   Genes: GW101-3H11_contig_1_2856 or GW101-3H11_contig_1_4642 or GW101-3H11_contig_1_267 or GW101-3H11_contig_1_2029 or GW101-3H11_contig_1_666 or GW101-3H11_contig_1_2027 or GW101-3H11_contig_1_3292 or GW101-3H11_contig_1_11 or GW101-3H11_contig_1_187 or GW101-3H11_contig_1_2520 or GW101-3H11_contig_1_72 or GW101-3H11_contig_1_4208 or GW101-3H11_contig_1_858 or GW101-3H11_contig_1_2043 or GW101-3H11_contig_1_760 or GW101-3H11_contig_1_506 or GW101-3H11_contig_1_3348

227. 3-hydroxyacyl-[acyl-carrier-protein] dehydratase (n-C16:1) (rxn07978_c0), EC 4.2.1.61
   (R)-3-hydroxy-cis-palm-9-eoyl-[acyl-carrier protein] <-> H2O + trans-3-cis-9-palmitoleoyl-[acyl-carrier protein]  (cytosol)
   Genes: GW101-3H11_contig_1_776

228. polyphosphate kinase (rxn09176_c0), EC 2.7.4.1
   ATP + Phosphate <-> ADP + PPi  (cytosol)
   Genes: GW101-3H11_contig_1_3092

229. dTDP-6-deoxy-L-mannose:NADP+ 4-oxidoreductase (rxn03269_c0), EC 1.1.1.133
   NADP + GDP-L-rhamnose <-> NADPH + H+ + GDP-4-oxo-L-rhamnose  (cytosol)
   Genes: GW101-3H11_contig_1_799

230. isohexadecanoyl-Diacylglycerol kinase (rxn10258_c0), EC 2.7.1.107
   ATP + 1,2-Diisohexadecanoyl-sn-glycerol -> ADP + 1,2-diisohexadecanoyl-sn-glycerol 3-phosphate  (cytosol)
   Genes: GW101-3H11_contig_1_3026

231. isohexadecanoyl-phosphatidate cytidylyltransferase (rxn10225_c0), EC 2.7.7.41
   CTP + 1,2-diisohexadecanoyl-sn-glycerol 3-phosphate -> PPi + H+ + CDP-1,2-diisohexadecanoylglycerol  (cytosol)
   Genes: GW101-3H11_contig_1_3120 or GW101-3H11_contig_1_4192

232. Lysophospholipase L2 (2-acylglycerophosphoglycerol, n-C14:1) (rxn08847_c0), EC 3.1.1.5
   H2O + 2-Acyl-sn-glycero-3-phosphoglycerol tetradec-7-enoyl -> H+ + Glycerophosphoglycerol + tetradecenoate  (cytosol)
   Genes: GW101-3H11_contig_1_4633 or GW101-3H11_contig_1_3356 or GW101-3H11_contig_1_4929 or GW101-3H11_contig_1_1635

233. iron (III) dicitrate transport via ABC system (rxn05557_c0)
   H2O [cytosol] + ATP [cytosol] + 2 Citrate [extracellular] + fe3 [extracellular] -> ADP [cytosol] + Phosphate [cytosol] + H+ [cytosol] + 2 Citrate [cytosol] + fe3 [cytosol]
   Genes: (GW101-3H11_contig_1_3268 or GW101-3H11_contig_1_357) and GW101-3H11_contig_1_3267

234. diacylglycerol kinase (n-C18:0) (rxn08299_c0), EC 2.7.1.107
   ATP + 1,2-Diacyl-sn-glycerol dioctadecanoyl -> ADP + 1,2-dioctadecanoyl-sn-glycerol 3-phosphate  (cytosol)
   Genes: GW101-3H11_contig_1_3026

235. CDP-diacylglycerol synthetase (n-C18:0) (rxn08311_c0), EC 2.7.7.41
   CTP + 1,2-dioctadecanoyl-sn-glycerol 3-phosphate -> PPi + H+ + CDP-1,2-dioctadecanoylglycerol  (cytosol)
   Genes: GW101-3H11_contig_1_3120 or GW101-3H11_contig_1_4192

236. acyl-CoA dehydrogenase (hexadecanoyl-CoA) (rxn05732_c0)
   NADH + H+ + (2E)-Hexadecenoyl-CoA -> NAD + Palmitoyl-CoA  (cytosol)
   Genes: GW101-3H11_contig_1_2072

237. NADH:hydrogen-peroxide oxidoreductase (rxn00066_c0), EC 1.11.1.1
   NADH + H2O2 + H+ -> 2 H2O + NAD  (cytosol)
   Genes: GW101-3H11_contig_1_3498 and GW101-3H11_contig_1_3497

238. acyl-CoA dehydrogenase (decanoyl-CoA) (rxn10012_c0)
   NADH + H+ + (2E)-Decenoyl-CoA -> NAD + Decanoyl-CoA  (cytosol)
   Genes: GW101-3H11_contig_1_2072

239. 1-Deoxy-D-xylulose kinase (rxn08380_c0), EC 2.7.1.-
   ATP + 1-Deoxy-D-xylulose -> ADP + H+ + 1-deoxy-D-xylulose5-phosphate  (cytosol)
   Genes: GW101-3H11_contig_1_1852

240. 3-Phospho-D-glyceroyl phosphate phosphohydrolase (rxn01103_c0), EC 3.6.1.7
   H2O + 1,3-Bisphospho-D-glycerate -> Phosphate + H+ + 3-Phosphoglycerate  (cytosol)
   Genes: GW101-3H11_contig_1_19

241. ATP:D-fructose 6-phosphotransferase (rxn00547_c0), EC 2.7.1.1, 2.7.1.4
   ATP + D-Fructose -> ADP + H+ + D-fructose-6-phosphate  (cytosol)
   Genes: GW101-3H11_contig_1_4274 or GW101-3H11_contig_1_1853

242. D-glucose-6-phosphate aldose-ketose-isomerase (rxn00558_c0), EC 5.3.1.9
   D-glucose-6-phosphate <-> D-fructose-6-phosphate  (cytosol)
   Genes: GW101-3H11_contig_1_994 or GW101-3H11_contig_1_993

243. 1-octadec-7-enoyl-sn-glycerol 3-phosphate O-acyltransferase (n-C18:1) (rxn08089_c0), EC 2.3.1.51
   H+ + Octadecenoyl-ACP + 1-octadec-11-enoyl-sn-glycerol 3-phosphate -> ACP + 1,2-dioctadec-11-enoyl-sn-glycerol 3-phosphate  (cytosol)
   Genes: GW101-3H11_contig_1_4120 or GW101-3H11_contig_1_4191

244. 13-methyl-3-hydroxy-tetra-decanoyl-ACP hydro-lyase (rxn05402_c0), EC 4.2.1.0
   13-methyl-3-hydroxy-tetra-decanoyl-ACP <-> H2O + 13-methyl-trans-tetra-dec-2-enoyl-ACP  (cytosol)
   Genes: GW101-3H11_contig_1_776

245. 13-methyl-trans-tetra-dec-2-enoyl-ACP:NAD+ oxidoreductase (A-specific) (rxn05443_c0), EC 1.3.1.0
   NADH + H+ + 13-methyl-trans-tetra-dec-2-enoyl-ACP -> NAD + 13-methyl-tetra-decanoyl-ACP  (cytosol)
   Genes: GW101-3H11_contig_1_1875

246. isoheptadecanoyl-Diacylglycerol kinase (rxn10253_c0), EC 2.7.1.107
   ATP + 1,2-Diisoheptadecanoyl-sn-glycerol <-> ADP + 1,2-diisoheptadecanoyl-sn-glycerol 3-phosphate  (cytosol)
   Genes: GW101-3H11_contig_1_3026

247. isoheptadecanoyl-phosphatidate cytidylyltransferase (rxn10220_c0), EC 2.7.7.41
   CTP + 1,2-diisoheptadecanoyl-sn-glycerol 3-phosphate -> PPi + H+ + CDP-1,2-diisoheptadecanoylglycerol  (cytosol)
   Genes: GW101-3H11_contig_1_3120 or GW101-3H11_contig_1_4192

248. 3-hydroxyacyl-[acyl-carrier-protein] dehydratase (n-C18:0) (rxn07979_c0), EC 4.2.1.61
   R-3-Hydroxyoctadecanoyl-acyl-carrierprotein- <-> H2O + trans-octadec-2-enoyl-[acyl-carrier protein]  (cytosol)
   Genes: GW101-3H11_contig_1_3114

249. enoyl-[acyl-carrier-protein] reductase (NADH) (n-C18:0) (rxn08396_c0), EC 1.3.1.9
   NADH + H+ + trans-octadec-2-enoyl-[acyl-carrier protein] <-> NAD + Octadecanoyl-ACP  (cytosol)
   Genes: GW101-3H11_contig_1_1875

250. 10-methyl-3-hydroxy-dodecanoyl-ACP hydro-lyase (rxn05373_c0), EC 4.2.1.0
   10-methyl-3-hydroxy-dodecanoyl-ACP <-> H2O + 10-methyl-trans-dodec-2-enoyl-ACP  (cytosol)
   Genes: GW101-3H11_contig_1_776 or GW101-3H11_contig_1_3114

251. 10-methyl-trans-dodec-2-enoyl-ACP:NAD+ oxidoreductase (A-specific) (rxn05436_c0), EC 1.3.1.0
   NADH + H+ + 10-methyl-trans-dodec-2-enoyl-ACP -> NAD + 10-methyl-dodecanoyl-ACP  (cytosol)
   Genes: GW101-3H11_contig_1_1875

252. 3-Oxooctodecanoyl-ACP:malonyl-[acyl-carrier-protein] C-acyltransferase (decarboxylating) (rxn05460_c0), EC 2.3.1.0
   hexadecanoyl-acp + Malonyl-acyl-carrierprotein- -> CO2 + ACP + 3-Oxooctodecanoyl-ACP  (cytosol)
   Genes: GW101-3H11_contig_1_777 or GW101-3H11_contig_1_4247 or GW101-3H11_contig_1_3740

253. 3-Hydroxyoctodecanoyl-ACP:NADP+ oxidoreductase (rxn05461_c0), EC 1.1.1.0
   NADPH + H+ + 3-Oxooctodecanoyl-ACP <-> NADP + 3-Hydroxyoctodecanoyl-ACP  (cytosol)
   Genes: GW101-3H11_contig_1_3742

254. trans-Octodec-2-enoyl-ACP hydro-lyase (rxn05462_c0), EC 4.2.1.0
   3-Hydroxyoctodecanoyl-ACP <-> H2O + trans-Octodec-2-enoyl-ACP  (cytosol)
   Genes: GW101-3H11_contig_1_3114

255. trans-Octodec-2-enoyl-ACP:NAD+ oxidoreductase (A-specific) (rxn05464_c0), EC 1.3.1.0
   NADH + H+ + trans-Octodec-2-enoyl-ACP -> NAD + Octodecanoyl-ACP  (cytosol)
   Genes: GW101-3H11_contig_1_1875

256. stearyl-ACP:[acyl-carrier-protein] transferase (rxn05459_c0), EC 2.3.1.3
   CoA + H+ + Octodecanoyl-ACP -> strcoa + ACP  (cytosol)

257. stearoyl-1-acylglycerol-3-phosphate O-acyltransferase (rxn10213_c0), EC 2.3.1.51
   H+ + strcoa + 1-octadecanoyl-sn-glycerol 3-phosphate -> CoA + 1,2-dioctadecanoyl-sn-glycerol 3-phosphate  (cytosol)

258. isopentadecanoyl-lipoteichoic acid synthesis (n=24), linked, N-acetylglucosamine substituted (rxn10313_c0), EC 2.7.8.-
   24 UDP-N-acetylglucosamine + Isopentadecanoyllipoteichoic acid (n=24), linked, unsubstituted <-> 24 UDP + Isopentadecanoyllipoteichoic acid (n=24), linked, N-acetyl-D-glucosamine  (cytosol)
   Genes: GW101-3H11_contig_1_828

259. anteisopentadecanoyl-Diacylglycerol kinase (rxn10257_c0), EC 2.7.1.107
   ATP + 1,2-Dianteisopentadecanoyl-sn-glycerol <-> ADP + 1,2-dianteisopentadecanoyl-sn-glycerol 3-phosphate  (cytosol)
   Genes: GW101-3H11_contig_1_3026

260. anteisopentadecanoyl-phosphatidate cytidylyltransferase (rxn10224_c0), EC 2.7.7.41
   CTP + 1,2-dianteisopentadecanoyl-sn-glycerol 3-phosphate -> PPi + H+ + CDP-1,2-dianteisopentadecanoylglycerol  (cytosol)
   Genes: GW101-3H11_contig_1_3120 or GW101-3H11_contig_1_4192

261. 9-methyl-3-hydroxy-decanoyl-ACP hydro-lyase (rxn05394_c0), EC 4.2.1.0
   9-methyl-3-hydroxy-decanoyl-ACP <-> H2O + 9-methyl-trans-dec-2-enoyl-ACP  (cytosol)
   Genes: GW101-3H11_contig_1_776

262. 9-methyl-trans-dec-2-enoyl-ACP:NAD+ oxidoreductase (A-specific) (rxn05441_c0), EC 1.3.1.0
   NADH + H+ + 9-methyl-trans-dec-2-enoyl-ACP -> NAD + 9-methyl-decanoyl-ACP  (cytosol)
   Genes: GW101-3H11_contig_1_1875

263. DNA synthesis (rxn05294_c0)
   0.516638 dATP + 0.516638 dGTP + 0.516638 dCTP + 0.516638 TTP -> DNA + 2.06655 PPi  (cytosol)
   Genes: GW101-3H11_contig_1_2227 and GW101-3H11_contig_1_2344 and GW101-3H11_contig_1_3459 and GW101-3H11_contig_1_1 and GW101-3H11_contig_1_3 and GW101-3H11_contig_1_2660 and GW101-3H11_contig_1_2 and (GW101-3H11_contig_1_2098 or GW101-3H11_contig_1_2484) and GW101-3H11_contig_1_4838 and GW101-3H11_contig_1_4430 and GW101-3H11_contig_1_2403 and GW101-3H11_contig_1_2309 and GW101-3H11_contig_1_3971 and GW101-3H11_contig_1_1469 and GW101-3H11_contig_1_1810 and GW101-3H11_contig_1_3073 and GW101-3H11_contig_1_4603

264. Lysophospholipase L2 (2-acylglycerophosphoethanolamine, n-C14:1) (rxn08840_c0), EC 3.1.1.5
   H2O + 2-Acyl-sn-glycero-3-phosphoethanolamine tetradec-7-enoyl -> H+ + Glycerophosphoethanolamine + tetradecenoate  (cytosol)
   Genes: GW101-3H11_contig_1_4633 or GW101-3H11_contig_1_3356 or GW101-3H11_contig_1_4929 or GW101-3H11_contig_1_1635

265. FACOAL140(ISO) (rxn05247_c0), EC 6.2.1.3
   ATP + CoA + fa1 -> PPi + AMP + fa1coa  (cytosol)
   Genes: GW101-3H11_contig_1_2856 or GW101-3H11_contig_1_4642 or GW101-3H11_contig_1_267 or GW101-3H11_contig_1_2029 or GW101-3H11_contig_1_666 or GW101-3H11_contig_1_2027 or GW101-3H11_contig_1_3292 or GW101-3H11_contig_1_11 or GW101-3H11_contig_1_187 or GW101-3H11_contig_1_2520 or GW101-3H11_contig_1_72 or GW101-3H11_contig_1_4208 or GW101-3H11_contig_1_858 or GW101-3H11_contig_1_2043 or GW101-3H11_contig_1_760 or GW101-3H11_contig_1_506 or GW101-3H11_contig_1_3348

266. murein D,D-endopeptidase (murein3px4p) (periplasm) (rxn08896_c0)
   H2O + two disacharide linked murein units, tripeptide crosslinked tetrapeptide (A2pm->D-ala) (middle of chain) <-> two linked disacharide tetrapeptide and tripeptide murein units (uncrosslinked, middle of chain)  (cytosol)
   Genes: GW101-3H11_contig_1_3016

267. Glycolate oxidase (rxn08655_c0)
   Glycolate + Ubiquinone-8 -> Glyoxalate + Ubiquinol-8  (cytosol)
   Genes: GW101-3H11_contig_1_511 and GW101-3H11_contig_1_312 and GW101-3H11_contig_1_314

268. PPTT (rxn03892_c0), EC 2.5.1.-, 2.5.1.33
   Isopentenyldiphosphate + pendp -> PPi + H+ + all-trans-Hexaprenyl diphosphate  (cytosol)
   Genes: GW101-3H11_contig_1_1109

269. trans-hexaprenyltranstransferase (rxn03891_c0), EC 2.5.1.-, 2.5.1.30
   Isopentenyldiphosphate + all-trans-Hexaprenyl diphosphate -> PPi + H+ + all-trans-Heptaprenyl diphosphate  (cytosol)
   Genes: GW101-3H11_contig_1_1109

270. rxn12008 (rxn12008_c0), EC 2.5.1.-
   Isopentenyldiphosphate + all-trans-Heptaprenyl diphosphate -> PPi + H+ + Farnesylfarnesylgeraniol  (cytosol)
   Genes: GW101-3H11_contig_1_1109

271. 4-methyl-trans-pent-2-enoyl-ACP:NAD+ oxidoreductase (A-specific) (rxn05445_c0), EC 1.3.1.0
   NADH + H+ + 4-methyl-trans-pent-2-enoyl-ACP -> NAD + 4-methyl-pentanoyl-ACP  (cytosol)
   Genes: GW101-3H11_contig_1_1875

272. 12-methyl-trans-tridec-2-enoyl-ACP:NAD+ oxidoreductase (A-specific) (rxn05449_c0), EC 1.3.1.0
   NADH + H+ + 12-methyl-trans-tridec-2-enoyl-ACP -> NAD + 12-methyl-tridecanoyl-ACP  (cytosol)
   Genes: GW101-3H11_contig_1_1875

273. FACOAL170(ISO) (rxn05252_c0), EC 6.2.1.3
   ATP + CoA + fa11 -> PPi + AMP + fa11coa  (cytosol)
   Genes: GW101-3H11_contig_1_2856 or GW101-3H11_contig_1_4642 or GW101-3H11_contig_1_267 or GW101-3H11_contig_1_2029 or GW101-3H11_contig_1_666 or GW101-3H11_contig_1_2027 or GW101-3H11_contig_1_3292 or GW101-3H11_contig_1_11 or GW101-3H11_contig_1_187 or GW101-3H11_contig_1_2520 or GW101-3H11_contig_1_72 or GW101-3H11_contig_1_4208 or GW101-3H11_contig_1_858 or GW101-3H11_contig_1_2043 or GW101-3H11_contig_1_760 or GW101-3H11_contig_1_506 or GW101-3H11_contig_1_3348

274. Lysophospholipase L1 (2-acylglycerophosphoethanolamine, n-C18:0) (periplasm) (rxn08808_c0), EC 3.1.1.5
   H2O + H+ + L-2-Lysophosphatidylethanolamine -> Glycerophosphoethanolamine + ocdca  (cytosol)
   Genes: GW101-3H11_contig_1_4633 or GW101-3H11_contig_1_3356 or GW101-3H11_contig_1_4929 or GW101-3H11_contig_1_1635

275. 4-methyl-3-hydroxy-hexanoyl-ACP hydro-lyase (rxn05361_c0), EC 4.2.1.0
   4-methyl-3-hydroxy-hexanoyl-ACP <-> H2O + 4-methyl-trans-hex-2-enoyl-ACP  (cytosol)
   Genes: GW101-3H11_contig_1_776 or GW101-3H11_contig_1_3114

276. 4-methyl-trans-hex-2-enoyl-ACP:NAD+ oxidoreductase (A-specific) (rxn05433_c0), EC 1.3.1.0
   NADH + H+ + 4-methyl-trans-hex-2-enoyl-ACP -> NAD + 4-methyl-hexanoyl-ACP  (cytosol)
   Genes: GW101-3H11_contig_1_1875

277. stearoyl-lipoteichoic acid synthesis (n=24), linked, N-acetylglucosamine substituted (rxn10309_c0), EC 2.7.8.-
   24 UDP-N-acetylglucosamine + Stearoyllipoteichoic acid (n=24), linked, unsubstituted <-> 24 UDP + Stearoyllipoteichoic acid (n=24), linked, N-acetyl-D-glucosamine  (cytosol)
   Genes: GW101-3H11_contig_1_828

278. FACOAL150(ISO) (rxn05249_c0), EC 6.2.1.3
   ATP + CoA + fa3 -> PPi + AMP + fa3coa  (cytosol)
   Genes: GW101-3H11_contig_1_2856 or GW101-3H11_contig_1_4642 or GW101-3H11_contig_1_267 or GW101-3H11_contig_1_2029 or GW101-3H11_contig_1_666 or GW101-3H11_contig_1_2027 or GW101-3H11_contig_1_3292 or GW101-3H11_contig_1_11 or GW101-3H11_contig_1_187 or GW101-3H11_contig_1_2520 or GW101-3H11_contig_1_72 or GW101-3H11_contig_1_4208 or GW101-3H11_contig_1_858 or GW101-3H11_contig_1_2043 or GW101-3H11_contig_1_760 or GW101-3H11_contig_1_506 or GW101-3H11_contig_1_3348

279. 3-Hydroxy-2-methylpropanoate:NAD+ oxidoreductase (rxn01480_c0), EC 1.1.1.31
   NAD + 3-Hydroxyisobutyrate <-> NADH + H+ + 3-Oxo-2-methylpropanoate  (cytosol)
   Genes: GW101-3H11_contig_1_2438

280. 2-Methyl-3-oxopropanoate:NAD+ oxidoreductase (CoA-propanoylating) (rxn00671_c0), EC 1.2.1.27
   NAD + CoA + 3-Oxo-2-methylpropanoate <-> NADH + CO2 + Propionyl-CoA  (cytosol)
   Genes: GW101-3H11_contig_1_2443

281. Dihydrolipoamide:NAD+ oxidoreductase (rxn01241_c0), EC 1.8.1.4
   NAD + Dihydrolipoamide <-> NADH + H+ + Lipoamide  (cytosol)
   Genes: GW101-3H11_contig_1_2645 or GW101-3H11_contig_1_2337

282. isohexadecanoyl-lipoteichoic acid synthesis (n=24), linked, N-acetylglucosamine substituted (rxn10315_c0), EC 2.7.8.-
   24 UDP-N-acetylglucosamine + Isohexadecanoyllipoteichoic acid (n=24), linked, unsubstituted <-> 24 UDP + Isohexadecanoyllipoteichoic acid (n=24), linked, N-acetyl-D-glucosamine  (cytosol)
   Genes: GW101-3H11_contig_1_828

283. Lysophospholipase L2 (2-acylglycerophosphotidate, n-C14:1) (rxn08819_c0), EC 3.1.1.5
   H2O + 2-tetradec-7-enoyl-sn-glycerol 3-phosphate -> 2 H+ + Glycerol-3-phosphate + tetradecenoate  (cytosol)
   Genes: GW101-3H11_contig_1_4633 or GW101-3H11_contig_1_3356 or GW101-3H11_contig_1_4929 or GW101-3H11_contig_1_1635

284. murein D,D-endopeptidase (murein4px4px4p) (periplasm) (rxn08898_c0)
   H2O + three disacharide linked murein units (tetrapeptide crosslinked tetrapeptide (A2pm->D-ala) & tetrapeptide corsslinked tetrapeptide (A2pm->D-ala)) (middle of chain) <-> three disacharide linked murein units (tetrapeptide crosslinked tetrapeptide (A2pm->D-ala), one uncrosslinked tetrapaptide) (middle of chain)  (cytosol)
   Genes: GW101-3H11_contig_1_4635 or GW101-3H11_contig_1_415

285. 3-(indol-3-yl)pyruvate:ferredoxin oxidoreductase (decarboxylating,CoA-indole-acetylating) (rxn07193_c0), EC 1.2.7.8
   CoA + Indolepyruvate + Oxidizedferredoxin <-> CO2 + S-2-(Indol-3-yl)acetyl-CoA + Reducedferredoxin  (cytosol)
   Genes: GW101-3H11_contig_1_2084 or GW101-3H11_contig_1_4806

286. murein D,D-endopeptidase (murein5px4p) (periplasm) (rxn08897_c0)
   H2O + two disacharide linked murein units, pentapeptide crosslinked tetrapeptide (A2pm->D-ala) (middle of chain) <-> two linked disacharide pentapeptide and tetrapeptide murein units (uncrosslinked, middle of chain)  (cytosol)
   Genes: GW101-3H11_contig_1_3016

287. diacylglycerol kinase (n-C12:0) (rxn08294_c0), EC 2.7.1.107
   ATP + 1,2-Diacyl-sn-glycerol didodecanoyl -> ADP + 1,2-didodecanoyl-sn-glycerol 3-phosphate  (cytosol)
   Genes: GW101-3H11_contig_1_3026

288. CDP-diacylglycerol synthetase (n-C12:0) (rxn08306_c0), EC 2.7.7.41
   CTP + 1,2-didodecanoyl-sn-glycerol 3-phosphate -> PPi + H+ + CDP-1,2-didodecanoylglycerol  (cytosol)
   Genes: GW101-3H11_contig_1_3120 or GW101-3H11_contig_1_4192

289. Gp4G hydrolase (rxn08667_c0)
   H2O + GppppG <-> 2 GDP  (cytosol)
   Genes: GW101-3H11_contig_1_1398

290. 8-methyl-trans-non-2-enoyl-ACP:NAD+ oxidoreductase (A-specific) (rxn05447_c0), EC 1.3.1.0
   NADH + H+ + 8-methyl-trans-non-2-enoyl-ACP -> NAD + 8-methyl-nonanoyl-ACP  (cytosol)
   Genes: GW101-3H11_contig_1_1875

291. Undecaprenyl-diphospho-N-acetylmuramoyl-(N-acetylglucosamine)- (rxn03409_c0), EC 6.3.1.2
   ATP + NH3 + Undecaprenyl-diphospho-N-acetylmuramoyl--N-acetylglucosamine-L-ala-D-glu-meso-2-6-diaminopimeloyl-D-ala-D-ala -> ADP + Phosphate + H+ + Undecaprenyl-diphospho-N-acetylmuramoyl-(N-acetylglucosamine)-L-alanyl-D-glutaminyl-meso-2,6-diaminopimeloyl-D-alanyl-D-alanine  (cytosol)
   Genes: GW101-3H11_contig_1_1834

292. mRNA synthesis (rxn05295_c0)
   0.524496 ATP + 0.644609 GTP + 0.400378 CTP + 0.432409 UTP -> mRNA + 2.00189 PPi  (cytosol)
   Genes: GW101-3H11_contig_1_4955 and GW101-3H11_contig_1_3732 and GW101-3H11_contig_1_3460 and GW101-3H11_contig_1_4486 and (GW101-3H11_contig_1_487 or GW101-3H11_contig_1_486) and GW101-3H11_contig_1_1918 and GW101-3H11_contig_1_2962

293. acyl-CoA dehydrogenase (dodecanoyl-CoA) (rxn10013_c0)
   NADH + H+ + (2E)-Dodecenoyl-CoA -> NAD + Lauroyl-CoA  (cytosol)
   Genes: GW101-3H11_contig_1_2072

294. 3-hydroxyacyl-[acyl-carrier-protein] dehydratase (n-C14:1) (rxn07977_c0), EC 4.2.1.61
   (R)-3-hydroxy-cis-myristol-7-eoyl-[acyl-carrier protein] <-> H2O + trans-3-cis-7-myristoleoyl-[acyl-carrier protein]  (cytosol)
   Genes: GW101-3H11_contig_1_776 or GW101-3H11_contig_1_3114

295. myristoyl-lipoteichoic acid synthesis (n=24), linked, N-acetylglucosamine substituted (rxn10308_c0), EC 2.7.8.-
   24 UDP-N-acetylglucosamine + Myristoyllipoteichoic acid (n=24), linked, unsubstituted <-> 24 UDP + Myristoyllipoteichoic acid (n=24), linked, N-acetyl-D-glucosamine  (cytosol)
   Genes: GW101-3H11_contig_1_828

296. protein-dithiol:NADP+ oxidoreductase (rxn06526_c0), EC 1.8.1.8
   NADP + Protein dithiol <-> NADPH + H+ + Protein disulfide  (cytosol)
   Genes: GW101-3H11_contig_1_4404

297. Cystathionine L-homocysteine-lyase (deaminating) (rxn00950_c0), EC 4.4.1.8
   H2O + Cystathionine -> NH3 + Pyruvate + Homocysteine  (cytosol)
   Genes: GW101-3H11_contig_1_2699

298. 4-amino-2-methyl-5-phosphomethylpyrimidine synthetase (rxn08131_c0)
   H2O + NAD + AIR <-> NADH + 2 Formate + 4 H+ + 4-Amino-5-phosphomethyl-2-methylpyrimidine  (cytosol)
   Genes: GW101-3H11_contig_1_943

299. isotetradecanoyl-Diacylglycerol kinase (rxn10255_c0), EC 2.7.1.107
   ATP + 1,2-Diisotetradecanoyl-sn-glycerol <-> ADP + 1,2-diisotetradecanoyl-sn-glycerol 3-phosphate  (cytosol)
   Genes: GW101-3H11_contig_1_3026

300. isotetradecanoyl-phosphatidate cytidylyltransferase (rxn10222_c0), EC 2.7.7.41
   CTP + 1,2-diisotetradecanoyl-sn-glycerol 3-phosphate -> PPi + H+ + CDP-1,2-diisotetradecanoylglycerol  (cytosol)
   Genes: GW101-3H11_contig_1_3120 or GW101-3H11_contig_1_4192

301. isotetradecanoyl-lipoteichoic acid synthesis (n=24), linked, N-acetylglucosamine substituted (rxn10312_c0), EC 2.7.8.-
   24 UDP-N-acetylglucosamine + Isotetradecanoyllipoteichoic acid (n=24), linked, unsubstituted <-> 24 UDP + Isotetradecanoyllipoteichoic acid (n=24), linked, N-acetyl-D-glucosamine  (cytosol)
   Genes: GW101-3H11_contig_1_828

302. polyphosphate kinase (rxn00104_c0), EC 2.7.4.1
   ATP + PPi + H+ <-> ADP + Triphosphate  (cytosol)
   Genes: GW101-3H11_contig_1_3092

303. adenylate kinase (Inorganic triphosphate) (rxn10052_c0)
   AMP + Triphosphate <-> ADP + PPi  (cytosol)
   Genes: GW101-3H11_contig_1_2412

304. [c0] (rxn42230_c0), EC 2.5.1.17
   2 ATP + Reduced-Flavoproteins + 2 Cbi(II) <-> 3 H+ + 2 Triphosphate + 2 Adenosyl cobinamide + Oxidized-Flavoproteins  (cytosol)
   Genes: GW101-3H11_contig_1_158 or GW101-3H11_contig_1_158 or GW101-3H11_contig_1_3263

305. diacylglycerol kinase (n-C14:0) (rxn08295_c0), EC 2.7.1.107
   ATP + 1,2-Diacyl-sn-glycerol ditetradecanoyl -> ADP + 1,2-ditetradecanoyl-sn-glycerol 3-phosphate  (cytosol)
   Genes: GW101-3H11_contig_1_3026

306. 4-(phosphonooxy)threonine:NAD oxidoreductase (rxn11663_c0), EC 1.1.1.262
   NAD + 4-(Phosphonooxy)-threonine -> NADH + CO2 + 3-Amino-2-oxopropyl phosphate  (cytosol)
   Genes: GW101-3H11_contig_1_1090

307. diacylglycerol kinase (n-C16:1) (rxn08298_c0), EC 2.7.1.107
   ATP + 1,2-Diacyl-sn-glycerol dihexadec-9-enoyl -> ADP + 1,2-dihexadec-9-enoyl-sn-glycerol 3-phosphate  (cytosol)
   Genes: GW101-3H11_contig_1_3026

308. CDP-diacylglycerol synthetase (n-C16:1) (rxn08310_c0), EC 2.7.7.41
   CTP + 1,2-dihexadec-9-enoyl-sn-glycerol 3-phosphate -> PPi + H+ + CDP-1,2-dihexadec-9-enoylglycerol  (cytosol)
   Genes: GW101-3H11_contig_1_3120 or GW101-3H11_contig_1_4192

309. Ferredoxin:NADP+ oxidoreductase (rxn14159_c0), EC 1.18.1.2
   NADPH + 2 Oxidizedferredoxin -> NADP + H+ + 2 Reducedferredoxin  (cytosol)
   Genes: GW101-3H11_contig_1_273

310. trans,trans,cis-geranylgeranyl-diphosphate:isopentenyl-diphosphategeranylgeranylcistransferase (rxn14061_c0), EC 2.5.1.-, 2.5.1.31
   Isopentenyldiphosphate + trans,trans,cis-Geranylgeranyl diphosphate -> PPi + H+ + ditrans,dicis-Pentaprenyl diphosphate  (cytosol)
   Genes: GW101-3H11_contig_1_3121

311. ditrans,dicis-pentaprenyl-diphosphate:isopentenyl-diphosphatepentaprenylcistransferase (rxn14333_c0), EC 2.5.1.-, 2.5.1.31
   Isopentenyldiphosphate + ditrans,dicis-Pentaprenyl diphosphate -> PPi + H+ + ditrans,tricis-Hexaprenyl diphosphate  (cytosol)
   Genes: GW101-3H11_contig_1_3121

312. ditrans,tricis-hexaprenyl-diphosphate:isopentenyl-diphosphatehexaprenylcistransferase (rxn14334_c0), EC 2.5.1.-, 2.5.1.31
   Isopentenyldiphosphate + ditrans,tricis-Hexaprenyl diphosphate -> PPi + H+ + ditrans,tetracis-Heptaprenyl diphosphate  (cytosol)
   Genes: GW101-3H11_contig_1_3121

313. ditrans,tetracis-heptaprenyl-diphosphate:isopentenyl-diphosphateheptaprenylcistransferase (rxn14040_c0), EC 2.5.1.-, 2.5.1.31
   Isopentenyldiphosphate + ditrans,tetracis-Heptaprenyl diphosphate -> PPi + H+ + ditrans,pentacis-Octaprenyl diphosphate  (cytosol)
   Genes: GW101-3H11_contig_1_3121

314. ditrans,pentacis-octaprenyl-diphosphate:isopentenyl-diphosphateoctaprenylcistransferase (rxn14011_c0), EC 2.5.1.-, 2.5.1.31
   Isopentenyldiphosphate + ditrans,pentacis-Octaprenyl diphosphate -> PPi + H+ + ditrans,hexacis-Nonaprenyl diphosphate  (cytosol)
   Genes: GW101-3H11_contig_1_3121

315. ditrans,hexacis-nonaprenyl-diphosphate:isopentenyl-diphosphatenonaprenylcistransferase (rxn13957_c0), EC 2.5.1.-, 2.5.1.31
   Isopentenyldiphosphate + ditrans,hexacis-Nonaprenyl diphosphate -> PPi + H+ + all trans Decaprenyl diphosphate  (cytosol)
   Genes: GW101-3H11_contig_1_3121

316. di-trans,poly-cis-decaprenyl-diphosphate:isopentenyl-diphosphate undecaprenylcistransferase (rxn05030_c0), EC 2.5.1.-, 2.5.1.31
   Isopentenyldiphosphate + all trans Decaprenyl diphosphate -> PPi + H+ + Bactoprenyl diphosphate  (cytosol)
   Genes: GW101-3H11_contig_1_3121

317. Flavodoxin--NADP(+) reductase (rxn19704_c0), EC 1.18.1.2, 1.19.1.1
   NADP + H+ + Reduced-flavodoxins <-> NADPH + Oxidized-flavodoxins  (cytosol)
   Genes: GW101-3H11_contig_1_273 and (GW101-3H11_contig_1_1320 or GW101-3H11_contig_1_4683 or GW101-3H11_contig_1_4145)

318. cyt bc1 / Azurin (dnr00005_c0)
   Oxidized azurin + Cytochrome c2+ -> Reduced azurin + Cytochrome c3+  (cytosol)
   Genes: GW101-3H11_contig_1_3782

319. rxn04132 (rxn04132_c0)
   H2O + 5-Hydroxyisourate -> CO2 + H+ + (R)-Allantoin  (cytosol)

320. ATP aminohydrolase (rxn00064_c0), EC 3.5.4.18
   H2O + ATP + H+ -> NH3 + ITP  (cytosol)

321. rxn04133 (rxn04133_c0)
   H2O + 5-Hydroxyisourate -> CO2 + H+ + Allantoin  (cytosol)

322. enterobactin Fe(III) binding (spontaneous) (rxn08502_e0)
   Enterobactin + fe3 <-> Fe-enterochlin  (extracellular)

323. O-Succinylbenzoyl-CoA 1,4-dihydroxy-2-naphthoate-lyase (rxn02898_c0), EC 4.1.3.36
   Succinylbenzoyl-CoA -> CoA + 1-4-Dihydroxy-2-naphthoate  (cytosol)

324. 2-octaprenyl-6-methoxyphenol hydroxylase (anaerobic) (rxn09043_c0)
   3 H2O + 2 ATP + NAD + 2-Octaprenyl-6-methoxyphenol -> NADH + 2 ADP + 2 Phosphate + 3 H+ + 2-Octaprenyl-6-methoxy-1,4-benzoquinol  (cytosol)

325. protoporphyrinogen oxidase (anaerobic) (rxn09180_c0), EC 1.3.3.4
   3 Fumarate + ProtoporphyrinogenIX -> 3 Succinate + Protoporphyrin  (cytosol)

326. 2-Octaprenyl-3-methyl-6-methoxy-1,4-benzoquinol hydroxylase (anaerobic) (rxn09041_c0)
   3 H2O + 2 ATP + NAD + 2-Octaprenyl3-methyl-6-methoxy- 1,4-benzoquinol -> NADH + 2 ADP + 2 Phosphate + 3 H+ + 2-Octaprenyl-3-methyl-5-hydroxy-6-methoxy-1,4-benzoquinol  (cytosol)

327. 2-Octaprenylphenol hydroxylase (anaerobic) (rxn09045_c0)
   3 H2O + 2 ATP + NAD + 2-Octaprenylphenol -> NADH + 2 ADP + 2 Phosphate + 3 H+ + 2-Octaprenyl-6-hydroxyphenol  (cytosol)

328. Fe(III) reduction (rxn08491_c0)
   FAD + 3 H+ + 2 Fe2+ -> FADH2 + 2 fe3  (cytosol)

329. Branched-chain acyl-CoA dehydrogenase (rxn02270_c0), EC 1.3.99.12
   FADH2 + Tiglyl-CoA -> FAD + H+ + 2-Methylbutyryl-CoA  (cytosol)
   Genes: GW101-3H11_contig_1_2441

330. (S)-2-methylbutanoyl-CoA:oxygen 2,3-oxidoreductase (rxn02268_c0), EC 1.3.99.2
   O2 + 2 2-Methylbutyryl-CoA -> 2 H2O + 2 Tiglyl-CoA  (cytosol)
   Genes: GW101-3H11_contig_1_2072

331. biotin-carboxyl-carrier-protein:carbon-dioxide ligase (ADP-forming) (rxn06672_c0), EC 6.3.4.14
   ATP + H2CO3 + Holo-[carboxylase] -> ADP + Phosphate + H+ + Carboxybiotin-carboxyl-carrier protein  (cytosol)
   Genes: GW101-3H11_contig_1_4171 and GW101-3H11_contig_1_4170

332. Acetyl-CoA:carbon-dioxide ligase (ADP-forming) (rxn06673_c0), EC 6.4.1.2
   Acetyl-CoA + Carboxybiotin-carboxyl-carrier protein -> Malonyl-CoA + Holo-[carboxylase]  (cytosol)
   Genes: GW101-3H11_contig_1_3405 and GW101-3H11_contig_1_3697